# Biosynthesis of secondary metabolites - Rhodococcoides fascians PBTS 2 (part 1 of 3)
KEGG pathway rhs01110
Organism: Rhodococcoides fascians PBTS 2 (Prokaryotes > Bacteria > Actinomycetota > Rhodococcoides)
Genes are placed on KEGG's reference pathway by orthology. The organism may not use every step.
Class: Pathway map

Valine/isoleucine biosynthesis, pyruvate => valine / 2-oxobutanoate => isoleucine (module M00019, complete in this genome)
1. Pyruvate <=> (S)-2-Acetolactate. (S)-2-Acetolactate + CO2 <=> 2 Pyruvate (R00226, EC 2.2.1.6). Catalysed by acetolactate synthase I/II/III large subunit: ilvB1 (A3Q41_03535); acetolactate synthase I/III small subunit: ilvH (A3Q41_03536).
2. (S)-2-Acetolactate <=> 3-Hydroxy-3-methyl-2-oxobutanoic acid (R05071, EC 1.1.1.86). Catalysed by ketol-acid reductoisomerase: ilvC (A3Q41_03537).
3. 3-Hydroxy-3-methyl-2-oxobutanoic acid <=> (R)-2,3-Dihydroxy-3-methylbutanoate. (R)-2,3-Dihydroxy-3-methylbutanoate + NADP+ <=> 3-Hydroxy-3-methyl-2-oxobutanoic acid + NADPH + H+ (R04440, EC 1.1.1.86). Catalysed by ketol-acid reductoisomerase: ilvC.
  Alternative to steps 2-3: (S)-2-Acetolactate => (R)-2,3-Dihydroxy-3-methylbutanoate. (R)-2,3-Dihydroxy-3-methylbutanoate + NADP+ <=> (S)-2-Acetolactate + NADPH + H+ (R04439, EC 1.1.1.86). Catalysed by ketol-acid reductoisomerase: ilvC.
4. (R)-2,3-Dihydroxy-3-methylbutanoate <=> 3-Methyl-2-oxobutanoic acid. (R)-2,3-Dihydroxy-3-methylbutanoate <=> 3-Methyl-2-oxobutanoic acid + H2O (R04441, EC 4.2.1.9). Catalysed by dihydroxy-acid dehydratase: ilvD_1 (A3Q41_01827), ilvD_2 (A3Q41_03533).
5. 3-Methyl-2-oxobutanoic acid <=> L-Valine. L-Valine + 2-Oxoglutarate <=> 3-Methyl-2-oxobutanoic acid + L-Glutamate (R01214, EC 2.6.1.42). Catalysed by branched-chain amino acid aminotransferase: ilvE_1 (A3Q41_01423), ilvE_2 (A3Q41_04356).
6. New starting compound: 2-Oxobutanoate <=> (S)-2-Aceto-2-hydroxybutanoate. Pyruvate + 2-Oxobutanoate <=> (S)-2-Aceto-2-hydroxybutanoate + CO2 (R08648, EC 2.2.1.6). Catalysed by acetolactate synthase I/II/III large subunit: ilvB1; acetolactate synthase I/III small subunit: ilvH.
7. (S)-2-Aceto-2-hydroxybutanoate <=> (R)-3-Hydroxy-3-methyl-2-oxopentanoate (R05069, EC 1.1.1.86). Catalysed by ketol-acid reductoisomerase: ilvC.
8. (R)-3-Hydroxy-3-methyl-2-oxopentanoate <=> (R)-2,3-Dihydroxy-3-methylpentanoate. (R)-2,3-Dihydroxy-3-methylpentanoate + NADP+ <=> (R)-3-Hydroxy-3-methyl-2-oxopentanoate + NADPH + H+ (R05068, EC 1.1.1.86). Catalysed by ketol-acid reductoisomerase: ilvC.
9. (R)-2,3-Dihydroxy-3-methylpentanoate <=> (S)-3-Methyl-2-oxopentanoic acid. (R)-2,3-Dihydroxy-3-methylpentanoate <=> (S)-3-Methyl-2-oxopentanoic acid + H2O (R05070, EC 4.2.1.9). Catalysed by dihydroxy-acid dehydratase: ilvD_1, ilvD_2.
10. (S)-3-Methyl-2-oxopentanoic acid <=> L-Isoleucine. L-Isoleucine + 2-Oxoglutarate <=> (S)-3-Methyl-2-oxopentanoic acid + L-Glutamate (R02199, EC 2.6.1.42). Catalysed by branched-chain amino acid aminotransferase: ilvE_1, ilvE_2.

Histidine biosynthesis, PRPP => histidine (module M00026, complete in this genome)
1. 5-Phospho-alpha-D-ribose 1-diphosphate <=> 1-(5-Phospho-D-ribosyl)-ATP. 1-(5-Phospho-D-ribosyl)-ATP + Diphosphate <=> ATP + 5-Phospho-alpha-D-ribose 1-diphosphate (R01071, EC 2.4.2.17). Catalysed by ATP phosphoribosyltransferase: hisG (A3Q41_03998).
2. 1-(5-Phospho-D-ribosyl)-ATP <=> Phosphoribosyl-AMP. 1-(5-Phospho-D-ribosyl)-ATP + H2O <=> Phosphoribosyl-AMP + Diphosphate (R04035, EC 3.6.1.31). Catalysed by phosphoribosyl-ATP pyrophosphohydrolase: hisE (A3Q41_03997).
3. Phosphoribosyl-AMP <=> 5-(5-Phospho-D-ribosylaminoformimino)-1-(5-phosphoribosyl)-imidazole-4-carboxamide. Phosphoribosyl-AMP + H2O <=> 5-(5-Phospho-D-ribosylaminoformimino)-1-(5-phosphoribosyl)-imidazole-4-carboxamide (R04037, EC 3.5.4.19). Catalysed by phosphoribosyl-AMP cyclohydrolase: hisI (A3Q41_04228).
4. 5-(5-Phospho-D-ribosylaminoformimino)-1-(5-phosphoribosyl)-imidazole-4-carboxamide <=> N-(5'-Phospho-D-1'-ribulosylformimino)-5-amino-1-(5''-phospho-D-ribosyl)-4-imidazolecarboxamide (R04640, EC 5.3.1.16). Catalysed by phosphoribosyl isomerase A: priA_2 (A3Q41_04231).
5. N-(5'-Phospho-D-1'-ribulosylformimino)-5-amino-1-(5''-phospho-D-ribosyl)-4-imidazolecarboxamide <=> D-erythro-1-(Imidazol-4-yl)glycerol 3-phosphate. N-(5'-Phospho-D-1'-ribulosylformimino)-5-amino-1-(5''-phospho-D-ribosyl)-4-imidazolecarboxamide + L-Glutamine <=> D-erythro-1-(Imidazol-4-yl)glycerol 3-phosphate + 1-(5'-Phosphoribosyl)-5-amino-4-imidazolecarboxamide + L-Glutamate (R04558, EC 4.3.2.10). Catalysed by imidazole glycerol-phosphate synthase subunit HisF: hisF (A3Q41_04229); imidazole glycerol-phosphate synthase subunit HisH: hisH (A3Q41_04233).
6. D-erythro-1-(Imidazol-4-yl)glycerol 3-phosphate <=> 3-(Imidazol-4-yl)-2-oxopropyl phosphate. D-erythro-1-(Imidazol-4-yl)glycerol 3-phosphate <=> 3-(Imidazol-4-yl)-2-oxopropyl phosphate + H2O (R03457, EC 4.2.1.19). Catalysed by imidazoleglycerol-phosphate dehydratase: hisB (A3Q41_04235).
7. 3-(Imidazol-4-yl)-2-oxopropyl phosphate <=> L-Histidinol phosphate. L-Histidinol phosphate + 2-Oxoglutarate <=> 3-(Imidazol-4-yl)-2-oxopropyl phosphate + L-Glutamate (R03243, EC 2.6.1.9). Catalysed by histidinol-phosphate aminotransferase: pat (A3Q41_01286), hisC (A3Q41_04236), A3Q41_04387.
8. L-Histidinol phosphate <=> L-Histidinol. L-Histidinol phosphate + H2O <=> L-Histidinol + Orthophosphate (R03013, EC 3.1.3.15). Catalysed by histidinol-phosphatase: hisN_1 (A3Q41_03452), hisN_2 (A3Q41_04737).
9. L-Histidinol <=> L-Histidinal. L-Histidinol + NAD+ <=> L-Histidinal + NADH + H+ (R03012, EC 1.1.1.23). Catalysed by histidinol dehydrogenase: hisD (A3Q41_04237).
10. L-Histidinal <=> L-Histidine. L-Histidinal + H2O + NAD+ <=> L-Histidine + NADH + H+ (R01163, EC 1.1.1.23). Catalysed by histidinol dehydrogenase: hisD.

C5 isoprenoid biosynthesis, non-mevalonate pathway (module M00096, complete in this genome)
1. D-Glyceraldehyde 3-phosphate + Pyruvate <=> 1-Deoxy-D-xylulose 5-phosphate. Pyruvate + D-Glyceraldehyde 3-phosphate <=> 1-Deoxy-D-xylulose 5-phosphate + CO2 (R05636, EC 2.2.1.7). Catalysed by 1-deoxy-D-xylulose-5-phosphate synthase: dxs (A3Q41_03812).
2. 1-Deoxy-D-xylulose 5-phosphate <=> 2-C-Methyl-D-erythritol 4-phosphate. 2-C-Methyl-D-erythritol 4-phosphate + NADP+ <=> 1-Deoxy-D-xylulose 5-phosphate + NADPH + H+ (R05688, EC 1.1.1.267). Catalysed by 1-deoxy-D-xylulose-5-phosphate reductoisomerase: dxr (A3Q41_03619).
3. 2-C-Methyl-D-erythritol 4-phosphate <=> 4-(Cytidine 5'-diphospho)-2-C-methyl-D-erythritol. 2-C-Methyl-D-erythritol 4-phosphate + CTP <=> 4-(Cytidine 5'-diphospho)-2-C-methyl-D-erythritol + Diphosphate (R05633, EC 2.7.7.60). Catalysed by 2-C-methyl-D-erythritol 4-phosphate cytidylyltransferase: ispD (A3Q41_00830).
4. 4-(Cytidine 5'-diphospho)-2-C-methyl-D-erythritol <=> 2-Phospho-4-(cytidine 5'-diphospho)-2-C-methyl-D-erythritol. 4-(Cytidine 5'-diphospho)-2-C-methyl-D-erythritol + ATP <=> 2-Phospho-4-(cytidine 5'-diphospho)-2-C-methyl-D-erythritol + ADP (R05634, EC 2.7.1.148). Catalysed by 4-diphosphocytidyl-2-C-methyl-D-erythritol kinase: ispE (A3Q41_02819).
5. 2-Phospho-4-(cytidine 5'-diphospho)-2-C-methyl-D-erythritol <=> 2-C-Methyl-D-erythritol 2,4-cyclodiphosphate. 2-Phospho-4-(cytidine 5'-diphospho)-2-C-methyl-D-erythritol <=> 2-C-Methyl-D-erythritol 2,4-cyclodiphosphate + CMP (R05637, EC 4.6.1.12). Catalysed by 2-C-methyl-D-erythritol 2,4-cyclodiphosphate synthase: ispF (A3Q41_00829).
6. 2-C-Methyl-D-erythritol 2,4-cyclodiphosphate <=> 1-Hydroxy-2-methyl-2-butenyl 4-diphosphate. 2-C-Methyl-D-erythritol 2,4-cyclodiphosphate + 2 Reduced ferredoxin <=> 1-Hydroxy-2-methyl-2-butenyl 4-diphosphate + H2O + 2 Oxidized ferredoxin (R08689, EC 1.17.7.1). Catalysed by (E)-4-hydroxy-3-methylbut-2-enyl-diphosphate synthase: ispG (A3Q41_03621). Alternatively: 1-Hydroxy-2-methyl-2-butenyl 4-diphosphate + H2O + Oxidized flavodoxin <=> 2-C-Methyl-D-erythritol 2,4-cyclodiphosphate + Reduced flavodoxin (R10859, EC 1.17.7.3). Catalysed by (E)-4-hydroxy-3-methylbut-2-enyl-diphosphate synthase: ispG.
7. 1-Hydroxy-2-methyl-2-butenyl 4-diphosphate <=> Isopentenyl diphosphate. 1-Hydroxy-2-methyl-2-butenyl 4-diphosphate + 2 Reduced ferredoxin + 2 H+ <=> Isopentenyl diphosphate + 2 Oxidized ferredoxin + H2O (R05884, EC 1.17.7.4). Catalysed by 4-hydroxy-3-methylbut-2-en-1-yl diphosphate reductase: ispH1 (A3Q41_00301).
8. Isopentenyl diphosphate <=> Dimethylallyl diphosphate (R01123, EC 5.3.3.2). Catalysed by isopentenyl-diphosphate Delta-isomerase: idi (A3Q41_04100).

Siroheme biosynthesis, glutamyl-tRNA => siroheme (module M00846, complete in this genome)
1. L-Glutamyl-tRNA(Glu) <=> (S)-4-Amino-5-oxopentanoate. L-Glutamyl-tRNA(Glu) + NADPH + H+ <=> (S)-4-Amino-5-oxopentanoate + tRNA(Glu) + NADP+ (R04109, EC 1.2.1.70). Catalysed by glutamyl-tRNA reductase: hemA (A3Q41_00550).
2. (S)-4-Amino-5-oxopentanoate <=> 5-Aminolevulinate. 5-Aminolevulinate <=> (S)-4-Amino-5-oxopentanoate (R02272, EC 5.4.3.8). Catalysed by glutamate-1-semialdehyde 2,1-aminomutase: hemL (A3Q41_00529).
3. 5-Aminolevulinate <=> Porphobilinogen. 2 5-Aminolevulinate <=> Porphobilinogen + 2 H2O (R00036, EC 4.2.1.24). Catalysed by porphobilinogen synthase: hemB (A3Q41_00546).
4. Porphobilinogen <=> Hydroxymethylbilane. 4 Porphobilinogen + H2O <=> Hydroxymethylbilane + 4 Ammonia (R00084, EC 2.5.1.61). Catalysed by hydroxymethylbilane synthase: hemC (A3Q41_00549).
5. Hydroxymethylbilane <=> Uroporphyrinogen III. Hydroxymethylbilane <=> Uroporphyrinogen III + H2O (R03165, EC 4.2.1.75). Catalysed by uroporphyrinogen-III synthase: A3Q41_02682, A3Q41_03417; uroporphyrinogen III methyltransferase / synthase: cysG (A3Q41_00547).
6. Uroporphyrinogen III <=> Precorrin 2. 2 S-Adenosyl-L-methionine + Uroporphyrinogen III <=> 2 S-Adenosyl-L-homocysteine + Precorrin 2 (R03194, EC 2.1.1.107). Catalysed by uroporphyrin-III C-methyltransferase / precorrin-2 dehydrogenase / sirohydrochlorin ferrochelatase: nasF (A3Q41_03641); uroporphyrinogen III methyltransferase / synthase: cysG.
7. Precorrin 2 <=> Sirohydrochlorin. Precorrin 2 + NAD+ <=> Sirohydrochlorin + NADH + H+ (R03947, EC 1.3.1.76). Catalysed by uroporphyrin-III C-methyltransferase / precorrin-2 dehydrogenase / sirohydrochlorin ferrochelatase: nasF.
8. Sirohydrochlorin <=> Siroheme. Siroheme + 2 H+ <=> Fe2+ + Sirohydrochlorin (R02864, EC 4.99.1.4). Catalysed by uroporphyrin-III C-methyltransferase / precorrin-2 dehydrogenase / sirohydrochlorin ferrochelatase: nasF.

Shikimate pathway, phosphoenolpyruvate + erythrose-4P => chorismate (module M00022, complete in this genome)
1. Phosphoenolpyruvate + D-Erythrose 4-phosphate <=> 2-Dehydro-3-deoxy-D-arabino-heptonate 7-phosphate. Phosphoenolpyruvate + D-Erythrose 4-phosphate + H2O <=> 2-Dehydro-3-deoxy-D-arabino-heptonate 7-phosphate + Orthophosphate (R01826, EC 2.5.1.54). Catalysed by 3-deoxy-7-phosphoheptulonate synthase: aroG_1 (A3Q41_02613), aroG_2 (A3Q41_04320).
2. 2-Dehydro-3-deoxy-D-arabino-heptonate 7-phosphate <=> 3-Dehydroquinate. 2-Dehydro-3-deoxy-D-arabino-heptonate 7-phosphate <=> 3-Dehydroquinate + Orthophosphate (R03083, EC 4.2.3.4). Catalysed by 3-dehydroquinate synthase: aroB_2 (A3Q41_03884).
3. 3-Dehydroquinate <=> 3-Dehydroshikimate. 3-Dehydroquinate <=> 3-Dehydroshikimate + H2O (R03084, EC 4.2.1.10). Catalysed by 3-dehydroquinate dehydratase II: aroQ (A3Q41_00355).
4. 3-Dehydroshikimate <=> Shikimate. Shikimate + NADP+ <=> 3-Dehydroshikimate + NADPH + H+ (R02413, EC 1.1.1.25). Catalysed by shikimate dehydrogenase: A3Q41_00084.
5. Shikimate <=> Shikimate 3-phosphate. ATP + Shikimate <=> ADP + Shikimate 3-phosphate (R02412, EC 2.7.1.71). Catalysed by shikimate kinase: aroK_1 (A3Q41_03883).
6. Shikimate 3-phosphate <=> 5-O-(1-Carboxyvinyl)-3-phosphoshikimate. Phosphoenolpyruvate + Shikimate 3-phosphate <=> Orthophosphate + 5-O-(1-Carboxyvinyl)-3-phosphoshikimate (R03460, EC 2.5.1.19). Catalysed by 3-phosphoshikimate 1-carboxyvinyltransferase: aroA (A3Q41_03390).
7. 5-O-(1-Carboxyvinyl)-3-phosphoshikimate <=> Chorismate. 5-O-(1-Carboxyvinyl)-3-phosphoshikimate <=> Chorismate + Orthophosphate (R01714, EC 4.2.3.5). Catalysed by chorismate synthase: aroC (A3Q41_03882).

Threonine biosynthesis, aspartate => homoserine => threonine (module M00018, complete in this genome)
1. L-Aspartate <=> 4-Phospho-L-aspartate. ATP + L-Aspartate <=> ADP + 4-Phospho-L-aspartate (R00480, EC 2.7.2.4). Catalysed by aspartate kinase: ask (A3Q41_01007).
2. 4-Phospho-L-aspartate <=> L-Aspartate 4-semialdehyde. L-Aspartate 4-semialdehyde + Orthophosphate + NADP+ <=> 4-Phospho-L-aspartate + NADPH + H+ (R02291, EC 1.2.1.11). Catalysed by aspartate-semialdehyde dehydrogenase: asd (A3Q41_01006).
3. L-Aspartate 4-semialdehyde <=> L-Homoserine. L-Homoserine + NAD+ <=> L-Aspartate 4-semialdehyde + NADH + H+ (R01773, EC 1.1.1.3). Catalysed by homoserine dehydrogenase: hom (A3Q41_00064). Alternatively: L-Homoserine + NADP+ <=> L-Aspartate 4-semialdehyde + NADPH + H+ (R01775, EC 1.1.1.3). Catalysed by homoserine dehydrogenase: hom.
4. L-Homoserine <=> O-Phospho-L-homoserine. ATP + L-Homoserine <=> ADP + O-Phospho-L-homoserine (R01771, EC 2.7.1.39). Catalysed by homoserine kinase: thrB (A3Q41_00062).
5. O-Phospho-L-homoserine <=> L-Threonine. O-Phospho-L-homoserine + H2O <=> L-Threonine + Orthophosphate (R01466, EC 4.2.3.1). Catalysed by threonine synthase: thrC (A3Q41_00063).

Lycopene biosynthesis, geranylgeranyl-PP => lycopene (module M00097, complete in this genome)
1. Geranylgeranyl diphosphate <=> Prephytoene diphosphate. 2 Geranylgeranyl diphosphate <=> Diphosphate + Prephytoene diphosphate (R02065, EC 2.5.1.32). Catalysed by 15-cis-phytoene synthase: crtB (A3Q41_04317).
2. Prephytoene diphosphate <=> 15-cis-Phytoene. Prephytoene diphosphate <=> Diphosphate + 15-cis-Phytoene (R04218, EC 2.5.1.32). Catalysed by 15-cis-phytoene synthase: crtB.
3. 15-cis-Phytoene <=> 15,9'-dicis-Phytofluene. Reaction R09653. No gene is listed for this step.
4. 15,9'-dicis-Phytofluene <=> 9,15,9'-tricis-zeta-Carotene. Reaction R09654. No gene is listed for this step.
5. 9,15,9'-tricis-zeta-Carotene <=> 9,9'-dicis-zeta-Carotene. Reaction R09655. No gene is listed for this step.
6. 9,9'-dicis-zeta-Carotene <=> 7,9,9'-tricis-Neurosporene. Reaction R09656. No gene is listed for this step.
7. 7,9,9'-tricis-Neurosporene <=> 7,9,7',9'-tetracis-Lycopene. Reaction R09658. No gene is listed for this step.
8. 7,9,7',9'-tetracis-Lycopene <=> Lycopene. Reaction R07512. No gene is listed for this step.
9. From the product of step 2: 15-cis-Phytoene <=> all-trans-Phytofluene. 15-cis-Phytoene + Acceptor <=> all-trans-Phytofluene + Reduced acceptor (R09692, EC 1.3.99.28, 1.3.99.29, 1.3.99.31). Catalysed by phytoene desaturase: crtI_2 (A3Q41_04315).
10. all-trans-Phytofluene <=> all-trans-zeta-Carotene. all-trans-Phytofluene + Acceptor <=> all-trans-zeta-Carotene + Reduced acceptor (R04787, EC 1.3.99.28, 1.3.99.29, 1.3.99.31). Catalysed by phytoene desaturase: crtI_2.
11. all-trans-zeta-Carotene <=> all-trans-Neurosporene. all-trans-zeta-Carotene + Reduced acceptor + Oxygen <=> all-trans-Neurosporene + 2 H2O + Acceptor (R04798, EC 1.3.99.26, 1.3.99.28, 1.3.99.31). Catalysed by phytoene desaturase: crtI_2.
12. all-trans-Neurosporene <=> Lycopene. all-trans-Neurosporene + Reduced acceptor + Oxygen <=> Lycopene + Acceptor + 2 H2O (R04800, EC 1.3.99.26, 1.3.99.31). Catalysed by phytoene desaturase: crtI_2.

Leucine biosynthesis, 2-oxoisovalerate => 2-oxoisocaproate (module M00432, complete in this genome)
1. 3-Methyl-2-oxobutanoic acid + Acetyl-CoA <=> alpha-Isopropylmalate. alpha-Isopropylmalate + CoA <=> Acetyl-CoA + 3-Methyl-2-oxobutanoic acid + H2O (R01213, EC 2.3.3.13). Catalysed by 2-isopropylmalate synthase: leuA_1 (A3Q41_01009).
2. alpha-Isopropylmalate <=> (2R,3S)-3-Isopropylmalate. alpha-Isopropylmalate <=> 2-Isopropylmaleate + H2O (R03968, EC 4.2.1.33). Catalysed by 3-isopropylmalate/(R)-2-methylmalate dehydratase large subunit: hacA (A3Q41_01737), leuC (A3Q41_03549); 3-isopropylmalate/(R)-2-methylmalate dehydratase small subunit: dmdB (A3Q41_01738), leuD (A3Q41_03550). Then: (2R,3S)-3-Isopropylmalate <=> 2-Isopropylmaleate + H2O (R04001, EC 4.2.1.33). Catalysed by 3-isopropylmalate/(R)-2-methylmalate dehydratase large subunit: hacA, leuC; 3-isopropylmalate/(R)-2-methylmalate dehydratase small subunit: dmdB, leuD.
3. (2R,3S)-3-Isopropylmalate => 4-Methyl-2-oxopentanoate. (2R,3S)-3-Isopropylmalate + NAD+ <=> (2S)-2-Isopropyl-3-oxosuccinate + NADH + H+ (R04426, EC 1.1.1.85). Catalysed by 3-isopropylmalate dehydrogenase: leuB (A3Q41_03539), hicd (A3Q41_04195). Then: 4-Methyl-2-oxopentanoate + CO2 <=> (2S)-2-Isopropyl-3-oxosuccinate (R01652). Non-enzymatic.

dTDP-L-Rha biosynthesis, Glc-1P => dTDP-L-Rha (module M00793, complete in this genome)
1. D-Glucose 1-phosphate <=> dTDP-glucose. dTTP + D-Glucose 1-phosphate <=> Diphosphate + dTDP-glucose (R02328, EC 2.7.7.24). Catalysed by glucose-1-phosphate thymidylyltransferase: rmlA_1 (A3Q41_01317), rmlA_2 (A3Q41_02131).
2. dTDP-glucose <=> dTDP-4-oxo-6-deoxy-D-glucose. dTDP-glucose <=> dTDP-4-oxo-6-deoxy-D-glucose + H2O (R06513, EC 4.2.1.46). Catalysed by dTDP-glucose 4,6-dehydratase: rmlB_1 (A3Q41_01311), rmlB_2 (A3Q41_02130).
3. dTDP-4-oxo-6-deoxy-D-glucose <=> dTDP-4-dehydro-beta-L-rhamnose (R06514, EC 5.1.3.13). Catalysed by dTDP-4-dehydrorhamnose 3,5-epimerase: rmlC_1 (A3Q41_01318), rmlC_2 (A3Q41_02132).
4. dTDP-4-dehydro-beta-L-rhamnose <=> dTDP-L-rhamnose. dTDP-L-rhamnose + NADP+ <=> dTDP-4-dehydro-beta-L-rhamnose + NADPH + H+ (R02777, EC 1.1.1.133). Catalysed by dTDP-4-dehydrorhamnose reductase: rmlD (A3Q41_03361).

C10-C20 isoprenoid biosynthesis, bacteria (module M00364, complete in this genome)
1. Dimethylallyl diphosphate + Isopentenyl diphosphate <=> Geranyl diphosphate. Dimethylallyl diphosphate + Isopentenyl diphosphate <=> Diphosphate + Geranyl diphosphate (R01658, EC 2.5.1.1). Catalysed by geranylgeranyl diphosphate synthase, type I: sdsA (A3Q41_04314).
2. Geranyl diphosphate + Isopentenyl diphosphate <=> trans,trans-Farnesyl diphosphate. Geranyl diphosphate + Isopentenyl diphosphate <=> Diphosphate + trans,trans-Farnesyl diphosphate (R02003, EC 2.5.1.10). Catalysed by geranylgeranyl diphosphate synthase, type I: sdsA.
3. trans,trans-Farnesyl diphosphate + Isopentenyl diphosphate <=> Geranylgeranyl diphosphate. trans,trans-Farnesyl diphosphate + Isopentenyl diphosphate <=> Diphosphate + Geranylgeranyl diphosphate (R02061, EC 2.5.1.29). Catalysed by geranylgeranyl diphosphate synthase, type I: sdsA.

Heme biosynthesis, plants and bacteria, glutamate => heme (module M00121, partly present)
1. L-Glutamate <=> L-Glutamyl-tRNA(Glu). tRNA(Glu) + L-Glutamate + ATP <=> L-Glutamyl-tRNA(Glu) + Diphosphate + AMP (R05578, EC 6.1.1.17). Catalysed by glutamyl-tRNA synthetase: gluQ (A3Q41_01078), gltX (A3Q41_03542).
2. L-Glutamyl-tRNA(Glu) <=> (S)-4-Amino-5-oxopentanoate. Reaction R04109 (hemA), as in step 1 of module M00846.
3. (S)-4-Amino-5-oxopentanoate <=> 5-Aminolevulinate. Reaction R02272 (hemL), as in step 2 of module M00846.
4. 5-Aminolevulinate <=> Porphobilinogen. Reaction R00036 (hemB), as in step 3 of module M00846.
5. Porphobilinogen <=> Hydroxymethylbilane. Reaction R00084 (hemC), as in step 4 of module M00846.
6. Hydroxymethylbilane <=> Uroporphyrinogen III. Reaction R03165 (A3Q41_02682, A3Q41_03417, cysG), as in step 5 of module M00846.
7. Uroporphyrinogen III <=> Coproporphyrinogen III. Uroporphyrinogen III <=> Coproporphyrinogen III + 4 CO2 (R03197, EC 4.1.1.37). Catalysed by uroporphyrinogen decarboxylase: hemE (A3Q41_03821).
8. Coproporphyrinogen III <=> Protoporphyrinogen IX. Reaction R03220 or R06895. No gene is listed for this step.
9. Protoporphyrinogen IX <=> Protoporphyrin. Protoporphyrinogen IX + 3 Oxygen <=> Protoporphyrin + 3 Hydrogen peroxide (R03222, EC 1.3.3.4). Catalysed by protoporphyrinogen/coproporphyrinogen III oxidase: hemY (A3Q41_03822). Alternatively: Protoporphyrinogen IX + 3 Quinone <=> Protoporphyrin + 3 Hydroquinone (R09489, EC 1.3.5.3). Catalysed by menaquinone-dependent protoporphyrinogen oxidase: A3Q41_02221, A3Q41_02227.
10. Protoporphyrin <=> Heme. Protoporphyrin + Fe2+ <=> Heme + 2 H+ (R00310, EC 4.98.1.1). Catalysed by protoporphyrin/coproporphyrin ferrochelatase: hemH (A3Q41_03953).

Riboflavin biosynthesis, plants and bacteria, GTP => riboflavin/FMN/FAD (module M00125, partly present)
1. GTP <=> 2,5-Diamino-6-(5-phospho-D-ribosylamino)pyrimidin-4(3H)-one. GTP + 4 H2O <=> Formate + 2,5-Diamino-6-(5-phospho-D-ribosylamino)pyrimidin-4(3H)-one + 2 Orthophosphate (R00425, EC 3.5.4.25). Catalysed by 3,4-dihydroxy 2-butanone 4-phosphate synthase / GTP cyclohydrolase II: ribBA (A3Q41_03909).
2. 2,5-Diamino-6-(5-phospho-D-ribosylamino)pyrimidin-4(3H)-one <=> 5-Amino-6-(5'-phosphoribosylamino)uracil. 2,5-Diamino-6-(5-phospho-D-ribosylamino)pyrimidin-4(3H)-one + H2O <=> 5-Amino-6-(5'-phosphoribosylamino)uracil + Ammonia (R03459, EC 3.5.4.26). Catalysed by diaminohydroxyphosphoribosylaminopyrimidine deaminase / 5-amino-6-(5-phosphoribosylamino)uracil reductase: ribD_2 (A3Q41_03907).
3. 5-Amino-6-(5'-phosphoribosylamino)uracil <=> 5-Amino-6-(5'-phospho-D-ribitylamino)uracil. 5-Amino-6-(5'-phospho-D-ribitylamino)uracil + NADP+ <=> 5-Amino-6-(5'-phosphoribosylamino)uracil + NADPH + H+ (R03458, EC 1.1.1.193). Catalysed by diaminohydroxyphosphoribosylaminopyrimidine deaminase / 5-amino-6-(5-phosphoribosylamino)uracil reductase: ribD_2.
4. 5-Amino-6-(5'-phospho-D-ribitylamino)uracil <=> 5-Amino-6-(1-D-ribitylamino)uracil. Reaction R07280. No gene is listed for this step.
5. New starting compound: D-Ribulose 5-phosphate <=> L-3,4-Dihydroxybutan-2-one 4-phosphate. D-Ribulose 5-phosphate <=> L-3,4-Dihydroxybutan-2-one 4-phosphate + Formate (R07281, EC 4.1.99.12). Catalysed by 3,4-dihydroxy 2-butanone 4-phosphate synthase / GTP cyclohydrolase II: ribBA.
6. 5-Amino-6-(1-D-ribitylamino)uracil + L-3,4-Dihydroxybutan-2-one 4-phosphate <=> 6,7-Dimethyl-8-(D-ribityl)lumazine. 5-Amino-6-(1-D-ribitylamino)uracil + L-3,4-Dihydroxybutan-2-one 4-phosphate <=> 6,7-Dimethyl-8-(D-ribityl)lumazine + 2 H2O + Orthophosphate (R04457, EC 2.5.1.78). Catalysed by 6,7-dimethyl-8-ribityllumazine synthase: ribH2 (A3Q41_00236), ribH (A3Q41_03910).
7. 6,7-Dimethyl-8-(D-ribityl)lumazine <=> Riboflavin. 2 6,7-Dimethyl-8-(D-ribityl)lumazine <=> Riboflavin + 5-Amino-6-(1-D-ribitylamino)uracil (R00066, EC 2.5.1.9). Catalysed by riboflavin synthase: ribE (A3Q41_03908).
8. Riboflavin <=> FMN. ATP + Riboflavin <=> ADP + FMN (R00549, EC 2.7.1.26). Catalysed by riboflavin kinase / FMN adenylyltransferase: ribF (A3Q41_03671).
9. FMN <=> FAD. ATP + FMN <=> Diphosphate + FAD (R00161, EC 2.7.7.2). Catalysed by riboflavin kinase / FMN adenylyltransferase: ribF.

Menaquinone biosynthesis, chorismate (+ polyprenyl-PP) => menaquinol (module M00116, partly present)
1. Chorismate <=> Isochorismate (R01717, EC 5.4.4.2). Catalysed by isochorismate synthase: menF (A3Q41_00755).
2. Isochorismate <=> 2-Succinyl-5-enolpyruvyl-6-hydroxy-3-cyclohexene-1-carboxylate. Isochorismate + 2-Oxoglutarate <=> 2-Succinyl-5-enolpyruvyl-6-hydroxy-3-cyclohexene-1-carboxylate + CO2 (R08165, EC 2.2.1.9). Catalysed by 2-succinyl-5-enolpyruvyl-6-hydroxy-3-cyclohexene-1-carboxylate synthase: menD (A3Q41_00480).
3. 2-Succinyl-5-enolpyruvyl-6-hydroxy-3-cyclohexene-1-carboxylate <=> (1R,6R)-6-Hydroxy-2-succinylcyclohexa-2,4-diene-1-carboxylate. Reaction R08166. No gene is listed for this step.
4. (1R,6R)-6-Hydroxy-2-succinylcyclohexa-2,4-diene-1-carboxylate <=> 2-Succinylbenzoate. 2-Succinylbenzoate + H2O <=> (1R,6R)-6-Hydroxy-2-succinylcyclohexa-2,4-diene-1-carboxylate (R04031, EC 4.2.1.113). Catalysed by o-succinylbenzoate synthase: menC (A3Q41_00486).
5. 2-Succinylbenzoate <=> 2-Succinylbenzoyl-CoA. ATP + 2-Succinylbenzoate + CoA <=> AMP + Diphosphate + 2-Succinylbenzoyl-CoA (R04030, EC 6.2.1.26). Catalysed by o-succinylbenzoate---CoA ligase: menE (A3Q41_00497).
6. 2-Succinylbenzoyl-CoA <=> 1,4-Dihydroxy-2-naphthoyl-CoA. 2-Succinylbenzoyl-CoA <=> 1,4-Dihydroxy-2-naphthoyl-CoA + H2O (R07263, EC 4.1.3.36). Catalysed by naphthoate synthase: menB (A3Q41_00488).
7. 1,4-Dihydroxy-2-naphthoyl-CoA <=> 1,4-Dihydroxy-2-naphthoate. 1,4-Dihydroxy-2-naphthoyl-CoA + H2O <=> 1,4-Dihydroxy-2-naphthoate + CoA (R07262, EC 3.1.2.28). Catalysed by 1,4-dihydroxy-2-naphthoyl-CoA hydrolase: A3Q41_03420, A3Q41_04068.
8. 1,4-Dihydroxy-2-naphthoate + all-trans-Polyprenyl diphosphate <=> Demethylmenaquinol. all-trans-Polyprenyl diphosphate + 1,4-Dihydroxy-2-naphthoate <=> Demethylmenaquinol + Diphosphate + CO2 (R10757, EC 2.5.1.74). Catalysed by 1,4-dihydroxy-2-naphthoate polyprenyltransferase: menA (A3Q41_00510).
9. Demethylmenaquinol <=> Menaquinol. Demethylmenaquinol + S-Adenosyl-L-methionine <=> Menaquinol + S-Adenosyl-L-homocysteine (R09736, EC 2.1.1.163). Catalysed by demethylmenaquinone methyltransferase / 2-methoxy-6-polyprenyl-1,4-benzoquinol methylase: menG_1 (A3Q41_00475).

Lysine biosynthesis, DAP aminotransferase pathway, aspartate => lysine (module M00527, partly present)
1. L-Aspartate <=> 4-Phospho-L-aspartate. Reaction R00480 (ask), as in step 1 of module M00018.
2. 4-Phospho-L-aspartate <=> L-Aspartate 4-semialdehyde. Reaction R02291 (asd), as in step 2 of module M00018.
3. L-Aspartate 4-semialdehyde <=> (2S,4S)-4-Hydroxy-2,3,4,5-tetrahydrodipicolinate. L-Aspartate 4-semialdehyde + Pyruvate <=> (2S,4S)-4-Hydroxy-2,3,4,5-tetrahydrodipicolinate + H2O (R10147, EC 4.3.3.7). Catalysed by 4-hydroxy-tetrahydrodipicolinate synthase: dapA_1 (A3Q41_02178), dapA_2 (A3Q41_03721), dapA_3 (A3Q41_04057).
4. (2S,4S)-4-Hydroxy-2,3,4,5-tetrahydrodipicolinate <=> 2,3,4,5-Tetrahydrodipicolinate. 2,3,4,5-Tetrahydrodipicolinate + NAD+ + H2O <=> (2S,4S)-4-Hydroxy-2,3,4,5-tetrahydrodipicolinate + NADH + H+ (R04198, EC 1.17.1.8). Catalysed by 4-hydroxy-tetrahydrodipicolinate reductase: dapB (A3Q41_03712). Alternatively: 2,3,4,5-Tetrahydrodipicolinate + NADP+ + H2O <=> (2S,4S)-4-Hydroxy-2,3,4,5-tetrahydrodipicolinate + NADPH + H+ (R04199, EC 1.17.1.8). Catalysed by 4-hydroxy-tetrahydrodipicolinate reductase: dapB.
5. 2,3,4,5-Tetrahydrodipicolinate <=> LL-2,6-Diaminoheptanedioate. Reaction R07613. No gene is listed for this step.
6. LL-2,6-Diaminoheptanedioate <=> meso-2,6-Diaminoheptanedioate (R02735, EC 5.1.1.7). Catalysed by diaminopimelate epimerase: dapF (A3Q41_03748).
7. meso-2,6-Diaminoheptanedioate <=> L-Lysine. meso-2,6-Diaminoheptanedioate <=> L-Lysine + CO2 (R00451, EC 4.1.1.20). Catalysed by diaminopimelate decarboxylase: lysA (A3Q41_00065).

Tryptophan biosynthesis, chorismate => tryptophan (module M00023, partly present)
1. Chorismate <=> Anthranilate. Chorismate + Ammonia <=> Anthranilate + Pyruvate + H2O (R00985, EC 4.1.3.27). Catalysed by anthranilate synthase component I: trpE (A3Q41_04225). Alternatively: Chorismate + L-Glutamine <=> Anthranilate + Pyruvate + L-Glutamate (R00986, EC 4.1.3.27). Catalysed by anthranilate synthase component I: trpE.
2. Anthranilate <=> N-(5-Phospho-D-ribosyl)anthranilate. N-(5-Phospho-D-ribosyl)anthranilate + Diphosphate <=> Anthranilate + 5-Phospho-alpha-D-ribose 1-diphosphate (R01073, EC 2.4.2.18). Catalysed by anthranilate phosphoribosyltransferase: trpD (A3Q41_04337).
3. N-(5-Phospho-D-ribosyl)anthranilate <=> 1-(2-Carboxyphenylamino)-1-deoxy-D-ribulose 5-phosphate (R03509, EC 5.3.1.24). Catalysed by phosphoribosyl isomerase A: priA_2.
4. 1-(2-Carboxyphenylamino)-1-deoxy-D-ribulose 5-phosphate <=> Indoleglycerol phosphate. 1-(2-Carboxyphenylamino)-1-deoxy-D-ribulose 5-phosphate <=> Indoleglycerol phosphate + CO2 + H2O (R03508, EC 4.1.1.48). Catalysed by indole-3-glycerol phosphate synthase: trpC (A3Q41_04223).
5. Indoleglycerol phosphate <=> L-Tryptophan. L-Serine + Indoleglycerol phosphate <=> L-Tryptophan + D-Glyceraldehyde 3-phosphate + H2O (R02722, EC 4.2.1.20). Catalysed by tryptophan synthase alpha chain: trpA (A3Q41_04221); tryptophan synthase beta chain: trpB (A3Q41_04222).

Glyoxylate cycle (module M00012, partly present)
1. Acetyl-CoA + Oxaloacetate <=> Citrate. Citrate + CoA <=> Acetyl-CoA + H2O + Oxaloacetate (R00351, EC 2.3.3.1). Catalysed by citrate synthase: citA_1 (A3Q41_02184), prpC2 (A3Q41_02185), citA_2 (A3Q41_02654), gltA2 (A3Q41_02659).
2. Citrate <=> cis-Aconitate. Citrate <=> cis-Aconitate + H2O (R01325, EC 4.2.1.3). Catalysed by aconitate hydratase A / 2-methylisocitrate dehydratase: acnA (A3Q41_03945).
3. cis-Aconitate <=> Isocitrate. Isocitrate <=> cis-Aconitate + H2O (R01900, EC 4.2.1.3). Catalysed by aconitate hydratase A / 2-methylisocitrate dehydratase: acnA.
4. Isocitrate <=> Glyoxylate. Isocitrate <=> Succinate + Glyoxylate (R00479, EC 4.1.3.1). Catalysed by isocitrate/methylisocitrate lyase: aceA (A3Q41_00615).
5. Acetyl-CoA + Glyoxylate <=> (S)-Malate. (S)-Malate + CoA <=> Acetyl-CoA + H2O + Glyoxylate (R00472, EC 2.3.3.9). Catalysed by malate synthase: glcB_2 (A3Q41_04086).
6. (S)-Malate <=> Oxaloacetate. Reaction R00342. No gene is listed for this step.

Trehalose biosynthesis, D-glucose-1P => trehalose (module M00565, partly present)
1. D-Glucose 1-phosphate <=> ADP-glucose. ATP + D-Glucose 1-phosphate <=> Diphosphate + ADP-glucose (R00948, EC 2.7.7.27). Catalysed by glucose-1-phosphate adenylyltransferase: glgC (A3Q41_00219).
2. ADP-glucose <=> Amylose. Reaction R02421. No gene is listed for this step.
3. Amylose <=> Starch (R02110, EC 2.4.1.18). Catalysed by 1,4-alpha-glucan branching enzyme: glgB (A3Q41_04654); 1,4-alpha-glucan branching enzyme: A3Q41_03509.
4. Starch <=> Maltodextrin. Starch + n H2O <=> (n+1) Maltodextrin (R11261, EC 3.2.1.68). Catalysed by isoamylase: A3Q41_01175, A3Q41_03499, A3Q41_04267.
5. Maltodextrin <=> 1-alpha-D-[(1->4)-alpha-D-Glucosyl](n-1)-alpha-D-glucopyranoside (R01824, EC 5.4.99.15). Catalysed by (1->4)-alpha-D-glucan 1-alpha-D-glucosylmutase: treY (A3Q41_04268).
6. 1-alpha-D-[(1->4)-alpha-D-Glucosyl](n-1)-alpha-D-glucopyranoside <=> alpha,alpha-Trehalose. 1-alpha-D-[(1->4)-alpha-D-Glucosyl](n-1)-alpha-D-glucopyranoside + H2O <=> alpha,alpha-Trehalose + Maltodextrin (R11256, EC 3.2.1.141). Catalysed by maltooligosyltrehalose trehalohydrolase: treZ (A3Q41_04269).

Ornithine-ammonia cycle (module M00978, partly present)
1. Ammonia <=> L-Glutamine. ATP + L-Glutamate + Ammonia <=> ADP + Orthophosphate + L-Glutamine (R00253, EC 6.3.1.2). Catalysed by glutamine synthetase: glnA_1 (A3Q41_02468), gms (A3Q41_03175), glnA_2 (A3Q41_04366), glnA_3 (A3Q41_04372).
2. L-Glutamine <=> Carbamoyl phosphate. 2 ATP + L-Glutamine + HCO3- + H2O <=> 2 ADP + Orthophosphate + L-Glutamate + Carbamoyl phosphate (R00575, EC 6.3.5.5). Catalysed by carbamoyl-phosphate synthase large subunit: carB (A3Q41_03894); carbamoyl-phosphate synthase small subunit: carA (A3Q41_03893).
3. Carbamoyl phosphate <=> L-Citrulline. Carbamoyl phosphate + L-Ornithine <=> Orthophosphate + L-Citrulline (R01398, EC 2.1.3.3). Catalysed by ornithine carbamoyltransferase: argF (A3Q41_04168).
4. L-Citrulline <=> N-(L-Arginino)succinate. ATP + L-Citrulline + L-Aspartate <=> AMP + Diphosphate + N-(L-Arginino)succinate (R01954, EC 6.3.4.5). Catalysed by argininosuccinate synthase: argG_1 (A3Q41_00656), argG_2 (A3Q41_04166).
5. N-(L-Arginino)succinate <=> L-Arginine. N-(L-Arginino)succinate <=> Fumarate + L-Arginine (R01086, EC 4.3.2.1). Catalysed by argininosuccinate lyase: argH (A3Q41_04165).
6. L-Arginine <=> CO2 + Ammonia. Reaction R13308. No gene is listed for this step.

Pantothenate biosynthesis, valine/L-aspartate => pantothenate (module M00119, partly present)
1. L-Valine <=> 3-Methyl-2-oxobutanoic acid. Reaction R01214 (ilvE_1, ilvE_2), as in step 5 of module M00019.
2. 3-Methyl-2-oxobutanoic acid <=> 2-Dehydropantoate. 5,10-Methylenetetrahydrofolate + 3-Methyl-2-oxobutanoic acid + H2O <=> Tetrahydrofolate + 2-Dehydropantoate (R01226, EC 2.1.2.11). Catalysed by 3-methyl-2-oxobutanoate hydroxymethyltransferase: panB (A3Q41_04375).
3. 2-Dehydropantoate <=> (R)-Pantoate. Reaction R02472. No gene is listed for this step.
4. New starting compound: L-Aspartate <=> beta-Alanine. L-Aspartate <=> beta-Alanine + CO2 (R00489, EC 4.1.1.11, 4.1.1.15). Catalysed by aspartate 1-decarboxylase: panD_1 (A3Q41_00851), panD_2 (A3Q41_02531); glutamate decarboxylase: gadA (A3Q41_01569).
